Alternate Carbon Metabolism in an organism or community that the file does not name
Subsystem of CS_La_W_Cu_mxalafor_bd (mkulyashov/20ZR_CS_GSM_model_mSystems), a genome-scale metabolic model of an organism or community that the file does not name. It holds 4 reactions and 5 genes.
The model file names no subsystems; reactions are grouped by the subsystem or pathway that their identifiers have in BiGG, VMH, KEGG or MetaCyc, so a group may be only a fragment of its pathway.

- H2O + D-ribose 5-phosphate → phosphate + D-ribose in the cytosol. ribose 5-phosphate phosphatase, no gene assigned.
- D-ribulose 5-phosphate → D-arabinose 5-phosphate in the cytosol. arabinose-5-phosphate isomerase (EC 5.3.1.13), encoded by MEALZ_0644.
- alpha-D-glucose 6-phosphate → alpha-D-glucose 1-phosphate in the cytosol. phosphoglucomutase (EC 5.4.2.2, 5.4.2.5, 5.4.2.8), encoded by MEALZ_1221 or MEALZ_0132.
- UDP-D-glucose → UDP-alpha-D-galactose in the cytosol. udp-glucose 4-epimerase (EC 5.1.3.2), encoded by MEALZ_0064 or MEALZ_2758.